One subsystem of SRR22360839_bin.5 (ParkinsonLab/Chicken_microbiome), a genome-scale metabolic model of an organism or community that the file does not name: 4 reactions and 2 genes.

- NADP + 5-10-Methylenetetrahydrofolate <-> NADPH + 5-10-Methenyltetrahydrofolate in the cytosol. 5,10-methylenetetrahydrofolate:NADP+ oxidoreductase (EC 1.5.1.5), encoded by k141_122859_3104_2340. KEGG R01220; MetaNetX MNXR101749.
- H2O + 5-10-Methenyltetrahydrofolate <-> H+ + 10-Formyltetrahydrofolate in the cytosol. 5,10-Methenyltetrahydrofolate 5-hydrolase(decyclizing) (EC 3.5.4.9), encoded by k141_122859_3104_2340. KEGG R01655; MetaNetX MNXR101748.
- 5-10-Methylenetetrahydrofolate + dUMP -> dTMP + Dihydrofolate in the cytosol. 5,10-Methylenetetrahydrofolate:dUMP C-methyltransferase (EC 2.1.1.45), encoded by k141_47535_1321_425. KEGG R02101; MetaNetX MNXR104889.
- 5-10-Methylenetetrahydrofolate + dUMP + FMNH2 <-> H+ + Tetrahydrofolate + dTMP + FMN in the cytosol. TMDSf (EC 2.1.1.45), encoded by k141_47535_1321_425.

Subsystem: N10-formyl-tetrahydrofolate biosynthesis